One subsystem of KBase model GCF_000212395.1, a genome-scale metabolic model of Thermodesulfobium narugense DSM 14796: 4 reactions and 5 genes.
The model file names no subsystems; reactions are grouped by the subsystem or pathway that their identifiers have in BiGG, VMH, KEGG or MetaCyc, so a group may be only a fragment of its pathway.

reaction | equation | compartment | EC | gene rule | PMID
(2S,3R)-3-hydroxybutane-1,2,3-tricarboxylate pyruvate-lyase (succinate-forming) | Methylisocitrate <-> Pyruvate + Succinate | cytosol | 4.1.3.30 | THENA_RS06480 | -
ATP:propanoate adenylyltransferase | PPi + Propionyladenylate -> ATP + Propionate | cytosol | 6.2.1.1, 6.2.1.17 | THENA_RS05170 and THENA_RS06445 and THENA_RS00540 and THENA_RS08375 | -
Propanoate:CoA ligase (ADP-forming) | ATP + CoA + Propionate <-> ADP + Phosphate + Propionyl-CoA | cytosol | 6.2.1.13 | THENA_RS05170 and THENA_RS06445 and THENA_RS08375 and THENA_RS00540 | -
Propionyladenylate:CoA propionyltransferase | CoA + Propionyladenylate -> AMP + H+ + Propionyl-CoA | cytosol | 6.2.1.1, 6.2.1.17 | THENA_RS05170 and THENA_RS06445 and THENA_RS00540 and THENA_RS08375 | -

Subsystem: Propanoate metabolism